One subsystem of AGORA 1.03 Staphylococcus xylosus NJ, a genome-scale metabolic model of Staphylococcus xylosus NJ: 164 reactions and 29 genes.

reaction | equation | compartment | EC | gene rule | PMID
14-methyl-hexa-decanoyl-ACP[acyl-carrier-protein] transferase | 14-methyl-hexa-decanoyl-ACP + CoA <-> acyl carrier protein + fa12coa,Anteiso-C17:0 CoA Anteisoheptadecanoyl-CoA | cytosol | - | g.31520.CDS.2419 | -
2-methylbutanoyl-CoA[acyl-carrier-protein] transferase | 2-methylbutanoyl-CoA(4-) + acyl carrier protein <-> 2-methylbutanoyl-ACP,2-methylbutyryl-ACP + CoA | cytosol | - | g.31520.CDS.2419 | -
12-methyl-tetra-decanoyl-ACP[acyl-carrier-protein] transferase | 12-methyl-tetra-decanoyl-ACP + CoA <-> acyl carrier protein + fa4coa,Anteiso-C15:0 CoA Anteisopentadecanoyl-CoA | cytosol | - | g.31520.CDS.2419 | -
2-methylpropionyl-CoA[acyl-carrier-protein] transferase | acyl carrier protein + isobutyryl-CoA(4-) <-> 2-methylpropionyl-ACP,isobutyryl-ACP + CoA | cytosol | - | g.31520.CDS.2419 | -
14-methyl-pentadecanoyl-ACP[acyl-carrier-protein] transferase | 14-methyl-pentadecanoyl-ACP + CoA <-> acyl carrier protein + fa6coa,Iso-C16:0 CoA Isohexadecanoyl-CoA | cytosol | - | g.31520.CDS.2419 | -
15-methyl-hexa-decanoyl-ACP[acyl-carrier-protein] transferase | 15-methyl-hexa-decanoyl-ACP + CoA <-> acyl carrier protein + fa11coa, Iso-C17:0 CoA Isoheptadecanoyl-CoA | cytosol | - | g.31520.CDS.2419 | -
13-methyl-tetra-decanoyl-ACP[acyl-carrier-protein] transferase | 13-methyl-tetra-decanoyl-ACP + CoA <-> acyl carrier protein + fa3coa,Iso-C15:0 CoA Isopentadecanoyl-CoA | cytosol | - | g.31520.CDS.2419 | -
12-methyl-tridecanoyl-ACP[acyl-carrier-protein] transferase | 12-methyl-tridecanoyl-ACP + CoA <-> acyl carrier protein + fa1coa,Iso-C14:0 CoA Isotetradecanoyl-CoA | cytosol | - | g.31520.CDS.2419 | -
3-methylbutanoyl-CoA[acyl-carrier-protein] transferase | acyl carrier protein + Isovaleryl-CoA <-> 3-methylbutanoyl-ACP,isovaleryl-ACP + CoA | cytosol | - | g.31520.CDS.2419 | -
hexadecanoyl-ACP[acyl-carrier-protein] transferase | CoA + Palmitoyl-ACP (n-C16:0ACP) <-> acyl carrier protein + Palmitoyl-CoA (n-C16:0CoA) | cytosol | - | g.31520.CDS.2419 | -
stearyl-ACP[acyl-carrier-protein] transferase | CoA + Octadecanoyl-ACP (n-C18:0ACP) <-> acyl carrier protein + Stearoyl-CoA (n-C18:0CoA) | cytosol | - | g.31520.CDS.2419 | -
tetradecanoyl-ACP[acyl-carrier-protein] transferase | CoA + Myristoyl-ACP (n-C14:0ACP) <-> acyl carrier protein + Tetradecanoyl-CoA (n-C14:0CoA) | cytosol | - | g.31520.CDS.2419 | -
myristoyl-1-acylglycerol-3-phosphate O-acyltransferase | 1-tetradecanoyl-sn-glycerol 3-phosphate + Tetradecanoyl-CoA (n-C14:0CoA) -> CoA + 1,2-ditetradecanoyl-sn-glycerol 3-phosphate | cytosol | - | g.31520.CDS.789 | -
CDP-diacylglycerol synthetase (n-C14:0) | CTP + H+ + 1,2-ditetradecanoyl-sn-glycerol 3-phosphate -> CDP-1,2-ditetradecanoylglycerol + Diphosphate | cytosol | 2.7.7.41 | g.31520.CDS.2667 | -
Phosphatidylglycerol synthase (n-C14:0) | CDP-1,2-ditetradecanoylglycerol + Glycerol 3-phosphate -> CMP + H+ + Phosphatidylglycerophosphate (ditetradecanoyl, n-C14:0) | cytosol | - | g.31520.CDS.2110 | -
stearoyl-1-acylglycerol-3-phosphate O-acyltransferase | 1-octadecanoyl-sn-glycerol 3-phosphate + Stearoyl-CoA (n-C18:0CoA) -> CoA + 1,2-dioctadecanoyl-sn-glycerol 3-phosphate | cytosol | - | g.31520.CDS.789 | -
CDP-diacylglycerol synthetase (n-C18:0) | CTP + H+ + 1,2-dioctadecanoyl-sn-glycerol 3-phosphate -> CDP-1,2-dioctadecanoylglycerol + Diphosphate | cytosol | 2.7.7.41 | g.31520.CDS.2667 | -
Phosphatidylglycerol synthase (n-C18:0) | CDP-1,2-dioctadecanoylglycerol + Glycerol 3-phosphate -> CMP + H+ + Phosphatidylglycerophosphate (dioctadecanoyl, n-C18:0) | cytosol | 2.7.8.5 | g.31520.CDS.2110 | -
phosphatidylglycerol phosphate phosphatase (n-C18:0) | H2O + Phosphatidylglycerophosphate (dioctadecanoyl, n-C18:0) -> Phosphatidylglycerol (dioctadecanoyl, n-C18:0) + phosphate | cytosol | 3.1.3.27 | unknown gene | -
stearoyl-cardiolipin synthase | 2 Phosphatidylglycerol (dioctadecanoyl, n-C18:0) <-> cardiolipin (tetraoctadecanoyl, n-C18:0) + Glycerol | cytosol | - | g.31520.CDS.1550 or g.31520.CDS.245 | -
myristoyl-cardiolipin synthase | 2 Phosphatidylglycerol (ditetradecanoyl, n-C14:0) <-> cardiolipin (tetratetradecanoyl, n-C14:0) + Glycerol | cytosol | - | g.31520.CDS.1550 or g.31520.CDS.245 | -
palmitoyl-cardiolipin synthase | 2 Phosphatidylglycerol (dihexadecanoyl, n-C16:0) <-> cardiolipin (tetrahexadecanoyl, n-C16:0) + Glycerol | cytosol | - | g.31520.CDS.1550 or g.31520.CDS.245 | -
anteisopentadecanoyl-cardiolipin synthase | 2 Phosphatidylglycerol (12-methyl-tetradecanoyl, anteiso-C15) <-> cardiolipin (12-methyl-tetradecanoyl, anteiso-C15) + Glycerol | cytosol | - | g.31520.CDS.245 or g.31520.CDS.1550 | -
anteisoheptadecanoyl-cardiolipin synthase | 2 Phosphatidylglycerol (14-methyl-hexadecanoyl, anteiso-C17) <-> cardiolipin (14-methyl-hexadecanoyl, anteiso-C17) + Glycerol | cytosol | - | g.31520.CDS.245 or g.31520.CDS.1550 | -
isotetradecanoyl-cardiolipin synthase | 2 Phosphatidylglycerol (12-methyltridecanoyl, iso-C14) <-> cardiolipin (12-methyl-tridecanoyl, iso-C14) + Glycerol | cytosol | - | g.31520.CDS.1550 or g.31520.CDS.245 | -
isopentadecanoyl-cardiolipin synthase | 2 Phosphatidylglycerol (13-methyltetradecanoyl, iso-C15) <-> cardiolipin (13-methyl-tetradecanoyl, iso-C15) + Glycerol | cytosol | - | g.31520.CDS.245 or g.31520.CDS.1550 | -
isohexadecanoyl-cardiolipin synthase | 2 Phosphatidylglycerol (14-methylpentadecanoyl, iso-C16) <-> cardiolipin (14-methyl-pentadecanoyl, iso-C16) + Glycerol | cytosol | - | g.31520.CDS.245 or g.31520.CDS.1550 | -
isoheptadecanoyl-cardiolipin synthase | 2 Phosphatidylglycerol (15-methyl-hexadecanoyl, iso-C17) <-> cardiolipin (15-methyl-hexadecanoyl, iso-C17) + Glycerol | cytosol | - | g.31520.CDS.1550 or g.31520.CDS.245 | -
Glycerol Kinase | ATP + Glycerol -> ADP + Glycerol 3-phosphate + H+ | cytosol | 2.7.1.30 | g.31520.CDS.2330 | -
glycerol-3-phosphate acyltransferase (C12:0) | Dodecanoyl-ACP (n-C12:0ACP) + Glycerol 3-phosphate -> 1-acyl-sn-glycerol 3-phosphate(2-) + acyl carrier protein | cytosol | 2.3.1.15 | (g.31520.CDS.2702) and (g.31520.CDS.2356) | -
1-tetradecanoyl-sn-glycerol 3-phosphate O-acyltransferase (n-C12:0) | 1-acyl-sn-glycerol 3-phosphate(2-) + Dodecanoyl-ACP (n-C12:0ACP) -> acyl carrier protein + 1,2-didodecanoyl-sn-glycerol 3-phosphate | cytosol | 2.3.1.51 | g.31520.CDS.789 | -
CDP-diacylglycerol synthetase (n-C12:0) | CTP + H+ + 1,2-didodecanoyl-sn-glycerol 3-phosphate -> CDP-1,2-didodecanoylglycerol + Diphosphate | cytosol | 2.7.7.41 | g.31520.CDS.2667 | -
Phosphatidylglycerol synthase (n-C12:0) | CDP-1,2-didodecanoylglycerol + Glycerol 3-phosphate -> CMP + H+ + Phosphatidylglycerophosphate (didodecanoyl, n-C12:0) | cytosol | 2.7.8.5 | g.31520.CDS.2110 | -
Lysophospholipase L1 (2-acylglycerophosphotidate, n-C12:0) | 1-acyl-sn-glycerol 3-phosphate(2-) + H2O -> laurate + Glycerol 3-phosphate + H+ | cytosol | - | g.31520.CDS.2226 or g.31520.CDS.102 or g.31520.CDS.395 | -
glycerol-3-phosphate acyltransferase (C14:0) | Glycerol 3-phosphate + Myristoyl-ACP (n-C14:0ACP) -> 1-tetradecanoyl-sn-glycerol 3-phosphate + acyl carrier protein | cytosol | 2.3.1.15 | (g.31520.CDS.2702) and (g.31520.CDS.2356) | -
1-tetradecanoyl-sn-glycerol 3-phosphate O-acyltransferase (n-C14:0) | 1-tetradecanoyl-sn-glycerol 3-phosphate + Myristoyl-ACP (n-C14:0ACP) -> acyl carrier protein + 1,2-ditetradecanoyl-sn-glycerol 3-phosphate | cytosol | 2.3.1.51 | g.31520.CDS.789 | -
Lysophospholipase L1 (2-acylglycerophosphotidate, n-C14:0) | 1-tetradecanoyl-sn-glycerol 3-phosphate + H2O -> Glycerol 3-phosphate + H+ + tetradecanoate (n-C14:0) | cytosol | - | g.31520.CDS.395 or g.31520.CDS.2226 or g.31520.CDS.102 | -
glycerol-3-phosphate acyltransferase (C14:1) | Glycerol 3-phosphate + cis-tetradec-7-enoyl-[acyl-carrier protein] (n-C14:1) -> 1-tetradec-7-enoyl-sn-glycerol 3-phosphate + acyl carrier protein | cytosol | 2.3.1.15 | (g.31520.CDS.2702) and (g.31520.CDS.2356) | -
1-tetradec-7-enoyl-sn-glycerol 3-phosphate O-acyltransferase (n-C14:1) | 1-tetradec-7-enoyl-sn-glycerol 3-phosphate + cis-tetradec-7-enoyl-[acyl-carrier protein] (n-C14:1) -> acyl carrier protein + 1,2-ditetradec-7-enoyl-sn-glycerol 3-phosphate | cytosol | 2.3.1.51 | g.31520.CDS.789 | -
CDP-diacylglycerol synthetase (n-C14:1) | CTP + H+ + 1,2-ditetradec-7-enoyl-sn-glycerol 3-phosphate -> CDP-1,2-ditetradec-7-enoylglycerol + Diphosphate | cytosol | 2.7.7.41 | g.31520.CDS.2667 | -
Phosphatidylglycerol synthase (n-C14:1) | CDP-1,2-ditetradec-7-enoylglycerol + Glycerol 3-phosphate -> CMP + H+ + Phosphatidylglycerophosphate (ditetradec-7-enoyl, n-C14:1) | cytosol | - | g.31520.CDS.2110 | -
Lysophospholipase L1 (2-acylglycerophosphotidate, n-C14:1) | 1-tetradec-7-enoyl-sn-glycerol 3-phosphate + H2O -> Glycerol 3-phosphate + H+ + tetradecenoate (n-C14:1) | cytosol | - | g.31520.CDS.2226 or g.31520.CDS.102 or g.31520.CDS.395 | -
glycerol-3-phosphate acyltransferase (C16:0) | Glycerol 3-phosphate + Palmitoyl-ACP (n-C16:0ACP) -> 1-hexadecanoyl-sn-glycerol 3-phosphate + acyl carrier protein | cytosol | 2.3.1.15 | (g.31520.CDS.2702) and (g.31520.CDS.2356) | -
palmitoyl-1-acylglycerol-3-phosphate O-acyltransferase | 1-hexadecanoyl-sn-glycerol 3-phosphate + Palmitoyl-CoA (n-C16:0CoA) -> CoA + 1,2-dihexadecanoyl-sn-glycerol 3-phosphate | cytosol | - | g.31520.CDS.789 | -
CDP-diacylglycerol synthetase (n-C16:0) | CTP + H+ + 1,2-dihexadecanoyl-sn-glycerol 3-phosphate -> CDP-1,2-dihexadecanoylglycerol + Diphosphate | cytosol | 2.7.7.41 | g.31520.CDS.2667 | -
Phosphatidylglycerol synthase (n-C16:0) | CDP-1,2-dihexadecanoylglycerol + Glycerol 3-phosphate -> CMP + H+ + Phosphatidylglycerophosphate (dihexadecanoyl, n-C16:0) | cytosol | 2.7.8.5 | g.31520.CDS.2110 | -
1-hexadecanoyl-sn-glycerol 3-phosphate O-acyltransferase (n-C16:0) | 1-hexadecanoyl-sn-glycerol 3-phosphate + Palmitoyl-ACP (n-C16:0ACP) -> acyl carrier protein + 1,2-dihexadecanoyl-sn-glycerol 3-phosphate | cytosol | 2.3.1.51 | g.31520.CDS.789 | -
Lysophospholipase L1 (2-acylglycerophosphotidate, n-C16:0) | 1-hexadecanoyl-sn-glycerol 3-phosphate + H2O -> Glycerol 3-phosphate + H+ + Hexadecanoate (n-C16:0) | cytosol | - | g.31520.CDS.102 or g.31520.CDS.2226 or g.31520.CDS.395 | -
glycerol-3-phosphate acyltransferase (C16:1) | Glycerol 3-phosphate + cis-hexadec-9-enoyl-[acyl-carrier protein] (n-C16:1) -> 1-hexadec-9-enoyl-sn-glycerol 3-phosphate + acyl carrier protein | cytosol | 2.3.1.15 | (g.31520.CDS.2702) and (g.31520.CDS.2356) | -
1-hexadec-7-enoyl-sn-glycerol 3-phosphate O-acyltransferase (n-C16:1) | 1-hexadec-9-enoyl-sn-glycerol 3-phosphate + cis-hexadec-9-enoyl-[acyl-carrier protein] (n-C16:1) -> acyl carrier protein + 1,2-dihexadec-9-enoyl-sn-glycerol 3-phosphate | cytosol | 2.3.1.51 | g.31520.CDS.789 | -
CDP-diacylglycerol synthetase (n-C16:1) | CTP + H+ + 1,2-dihexadec-9-enoyl-sn-glycerol 3-phosphate -> CDP-1,2-dihexadec-9-enoylglycerol + Diphosphate | cytosol | 2.7.7.41 | g.31520.CDS.2667 | -
Phosphatidylglycerol synthase (n-C16:1) | CDP-1,2-dihexadec-9-enoylglycerol + Glycerol 3-phosphate -> CMP + H+ + Phosphatidylglycerophosphate (dihexadec-9-enoyl, n-C16:1) | cytosol | 2.7.8.5 | g.31520.CDS.2110 | -
Lysophospholipase L1 (2-acylglycerophosphotidate, n-C16:1) | 1-hexadec-9-enoyl-sn-glycerol 3-phosphate + H2O -> Glycerol 3-phosphate + H+ + Hexadecenoate (n-C16:1) | cytosol | - | g.31520.CDS.395 or g.31520.CDS.2226 or g.31520.CDS.102 | -
glycerol-3-phosphate acyltransferase (C18:0) | Glycerol 3-phosphate + Octadecanoyl-ACP (n-C18:0ACP) -> 1-octadecanoyl-sn-glycerol 3-phosphate + acyl carrier protein | cytosol | 2.3.1.15 | (g.31520.CDS.2356) and (g.31520.CDS.2702) | -
1-octadecanoyl-sn-glycerol 3-phosphate O-acyltransferase (n-C18:0) | 1-octadecanoyl-sn-glycerol 3-phosphate + Octadecanoyl-ACP (n-C18:0ACP) -> acyl carrier protein + 1,2-dioctadecanoyl-sn-glycerol 3-phosphate | cytosol | 2.3.1.51 | g.31520.CDS.789 | -
Phosphatidate phosphatase (n-C18:0) | H2O + 1,2-dioctadecanoyl-sn-glycerol 3-phosphate -> 1,2-Diacyl-sn-glycerol (dioctadecanoyl, n-C18:0) + phosphate | cytosol | - | - | -
diacylglycerol kinase (n-C18:0) | 1,2-Diacyl-sn-glycerol (dioctadecanoyl, n-C18:0) + ATP -> ADP + H+ + 1,2-dioctadecanoyl-sn-glycerol 3-phosphate | cytosol | - | g.31520.CDS.2386 | -
Lysophospholipase L1 (2-acylglycerophosphotidate, n-C18:0) | 1-octadecanoyl-sn-glycerol 3-phosphate + H2O -> Glycerol 3-phosphate + H+ + octadecanoate (n-C18:0) | cytosol | - | g.31520.CDS.395 or g.31520.CDS.102 or g.31520.CDS.2226 | -
glycerol-3-phosphate acyltransferase (C18:1) | Glycerol 3-phosphate + cis-octadec-11-enoyl-[acyl-carrier protein] (n-C18:1) -> 1-octadec-11-enoyl-sn-glycerol 3-phosphate + acyl carrier protein | cytosol | 2.3.1.15 | (g.31520.CDS.2356) and (g.31520.CDS.2702) | -
1-octadec-7-enoyl-sn-glycerol 3-phosphate O-acyltransferase (n-C18:1) | 1-octadec-11-enoyl-sn-glycerol 3-phosphate + cis-octadec-11-enoyl-[acyl-carrier protein] (n-C18:1) -> acyl carrier protein + 1,2-dioctadec-11-enoyl-sn-glycerol 3-phosphate | cytosol | 2.3.1.51 | g.31520.CDS.789 | -
CDP-diacylglycerol synthetase (n-C18:1) | CTP + H+ + 1,2-dioctadec-11-enoyl-sn-glycerol 3-phosphate -> CDP-1,2-dioctadec-11-enoylglycerol + Diphosphate | cytosol | 2.7.7.41 | g.31520.CDS.2667 | -
Phosphatidylglycerol synthase (n-C18:1) | CDP-1,2-dioctadec-11-enoylglycerol + Glycerol 3-phosphate -> CMP + H+ + Phosphatidylglycerophosphate (dioctadec-11-enoyl, n-C18:1) | cytosol | 2.7.8.5 | g.31520.CDS.2110 | -
Lysophospholipase L1 (2-acylglycerophosphotidate, n-C18:1) | 1-octadec-11-enoyl-sn-glycerol 3-phosphate + H2O -> Glycerol 3-phosphate + H+ + octadecenoate (n-C18:1) | cytosol | - | g.31520.CDS.395 or g.31520.CDS.2226 or g.31520.CDS.102 | -
anteisopentadecanoyl-glycerol-3-phosphate O-acyltransferase | fa4coa,Anteiso-C15:0 CoA Anteisopentadecanoyl-CoA + Glycerol 3-phosphate + H+ -> 1-anteisopentadecanoyl-sn-glycerol 3-phosphate (12-methyl-tetradecanoyl, anteiso-C15) + CoA | cytosol | - | (g.31520.CDS.2356) and (g.31520.CDS.2702) | -
anteisopentadecanoyl-1-acylglycerol-3-phosphate O-acyltransferase | 1-anteisopentadecanoyl-sn-glycerol 3-phosphate (12-methyl-tetradecanoyl, anteiso-C15) + fa4coa,Anteiso-C15:0 CoA Anteisopentadecanoyl-CoA -> CoA + H+ + 1,2-dianteisopentadecanoyl-sn-glycerol 3-phosphate (12-methyl-tetradecanoyl, anteiso-C15) | cytosol | - | g.31520.CDS.789 | -
anteisopentadecanoyl-phosphatidate cytidylyltransferase | CTP + H+ + 1,2-dianteisopentadecanoyl-sn-glycerol 3-phosphate (12-methyl-tetradecanoyl, anteiso-C15) -> CDP-1,2-dianteisopentadecanoylglycerol (12-methyl-tetradecanoyl, anteiso-C15) + Diphosphate | cytosol | - | g.31520.CDS.2667 | -
anteisopentadecanoyl-CDPdiacylglycerolsn-glycerol-3-phosphate 3-phosphatidyltransferase | CDP-1,2-dianteisopentadecanoylglycerol (12-methyl-tetradecanoyl, anteiso-C15) + Glycerol 3-phosphate -> CMP + H+ + Phosphatidylglycerophosphate (12-methyl-tetradecanoyl, anteiso-C15) | cytosol | - | g.31520.CDS.2110 | -
anteisoheptadecanoyl-glycerol-3-phosphate O-acyltransferase | fa12coa,Anteiso-C17:0 CoA Anteisoheptadecanoyl-CoA + Glycerol 3-phosphate -> 1-anteisoheptadecanoyl-sn-glycerol 3-phosphate (14-methyl-hexadecanoyl, anteiso-C17) + CoA | cytosol | - | (g.31520.CDS.2702) and (g.31520.CDS.2356) | -
anteisoheptadecanoyl-1-acylglycerol-3-phosphate O-acyltransferase | 1-anteisoheptadecanoyl-sn-glycerol 3-phosphate (14-methyl-hexadecanoyl, anteiso-C17) + fa12coa,Anteiso-C17:0 CoA Anteisoheptadecanoyl-CoA -> CoA + 1,2-dianteisoheptadecanoyl-sn-glycerol 3-phosphate (14-methyl-hexadecanoyl, anteiso-C17) | cytosol | - | g.31520.CDS.789 | -
anteisoheptadecanoyl-phosphatidate cytidylyltransferase | CTP + H+ + 1,2-dianteisoheptadecanoyl-sn-glycerol 3-phosphate (14-methyl-hexadecanoyl, anteiso-C17) -> CDP-1,2-dianteisoheptadecanoylglycerol (14-methyl-hexadecanoyl, anteiso-C17) + Diphosphate | cytosol | - | g.31520.CDS.2667 | -
anteisoheptadecanoyl-CDPdiacylglycerolsn-glycerol-3-phosphate 3-phosphatidyltransferase | CDP-1,2-dianteisoheptadecanoylglycerol (14-methyl-hexadecanoyl, anteiso-C17) + Glycerol 3-phosphate -> CMP + H+ + Phosphatidylglycerophosphate (14-methyl-hexadecanoyl, anteiso-C17) | cytosol | - | g.31520.CDS.2110 | -
anteisoheptadecanoyl-Phosphatidylglycerophosphate phosphohydrolase | H2O + Phosphatidylglycerophosphate (14-methyl-hexadecanoyl, anteiso-C17) -> Phosphatidylglycerol (14-methyl-hexadecanoyl, anteiso-C17) + phosphate | cytosol | - | unknown gene | -
anteisoheptadecanoyl-CDPdiacylglycerol-serine O-phosphatidyltransferase | CDP-1,2-dianteisoheptadecanoylglycerol (14-methyl-hexadecanoyl, anteiso-C17) + L-serine -> CMP + H+ + Phosphatidylserine (14-methyl-hexadecanoyl, anteiso-C17) | cytosol | - | unknown gene | -
anteisoheptadecanoyl-phosphatidylserine decarboxylase | H+ + Phosphatidylserine (14-methyl-hexadecanoyl, anteiso-C17) -> CO2 + Phosphatidylethanolamine (14-methyl-hexadecanoyl, anteiso-C17) | cytosol | - | unknown gene | -
anteisoheptadecanoyl-phosphatidic acid phosphatase | H2O + 1,2-dianteisoheptadecanoyl-sn-glycerol 3-phosphate (14-methyl-hexadecanoyl, anteiso-C17) -> 1,2-Dianteisoheptadecanoyl-sn-glycerol + phosphate | cytosol | - | - | -
anteisoheptadecanoyl-UDP-glucosyltransferase (monoglucosyl) | 1,2-Dianteisoheptadecanoyl-sn-glycerol + UDPglucose <-> H+ + Monoglucosyl-1,2 dianteisoheptadecanoylglycerol + UDP | cytosol | - | g.31520.CDS.987 | -
anteisoheptadecanoyl-UDP-glucosyltransferase (diglucosyl) | Monoglucosyl-1,2 dianteisoheptadecanoylglycerol + UDPglucose <-> Diglucosyl-1,2 dianteisoheptadecanoylglycerol + H+ + UDP | cytosol | - | g.31520.CDS.987 | -
anteisoheptadecanoyl-Diacylglycerol kinase | 1,2-Dianteisoheptadecanoyl-sn-glycerol + ATP -> ADP + H+ + 1,2-dianteisoheptadecanoyl-sn-glycerol 3-phosphate (14-methyl-hexadecanoyl, anteiso-C17) | cytosol | - | g.31520.CDS.2386 | -
isotetradecanoyl-glycerol-3-phosphate O-acyltransferase | Glycerol 3-phosphate + H+ + fa1coa,Iso-C14:0 CoA Isotetradecanoyl-CoA -> 1-isotetradecanoyl-sn-glycerol 3-phosphate (12-methyl-tridecanoyl, iso-C14) + CoA | cytosol | - | (g.31520.CDS.2702) and (g.31520.CDS.2356) | -
isotetradecanoyl-1-acylglycerol-3-phosphate O-acyltransferase | 1-isotetradecanoyl-sn-glycerol 3-phosphate (12-methyl-tridecanoyl, iso-C14) + fa1coa,Iso-C14:0 CoA Isotetradecanoyl-CoA -> CoA + H+ + 1,2-diisotetradecanoyl-sn-glycerol 3-phosphate (12-methyl-tridecanoyl, iso-C14) | cytosol | - | g.31520.CDS.789 | -
isotetradecanoyl-phosphatidate cytidylyltransferase | CTP + H+ + 1,2-diisotetradecanoyl-sn-glycerol 3-phosphate (12-methyl-tridecanoyl, iso-C14) -> CDP-1,2-diisotetradecanoylglycerol (12-methyl-tridecanoyl, iso-C14) + Diphosphate | cytosol | - | g.31520.CDS.2667 | -
isotetradecanoyl-CDPdiacylglycerolsn-glycerol-3-phosphate 3-phosphatidyltransferase | CDP-1,2-diisotetradecanoylglycerol (12-methyl-tridecanoyl, iso-C14) + Glycerol 3-phosphate -> CMP + H+ + Phosphatidylglycerophosphate (12-methyltridecanoyl, iso-C14) | cytosol | - | g.31520.CDS.2110 | -
isopentadecanoyl-glycerol-3-phosphate O-acyltransferase | Glycerol 3-phosphate + H+ + fa3coa,Iso-C15:0 CoA Isopentadecanoyl-CoA -> 1-isopentadecanoyl-sn-glycerol 3-phosphate (13-methyl-tetradecanoyl, iso-C15) + CoA | cytosol | - | (g.31520.CDS.2356) and (g.31520.CDS.2702) | -
isopentadecanoyl-1-acylglycerol-3-phosphate O-acyltransferase | 1-isopentadecanoyl-sn-glycerol 3-phosphate (13-methyl-tetradecanoyl, iso-C15) + fa3coa,Iso-C15:0 CoA Isopentadecanoyl-CoA -> CoA + H+ + 1,2-diisopentadecanoyl-sn-glycerol 3-phosphate (13-methyl-tetradecanoyl, iso-C15) | cytosol | - | g.31520.CDS.789 | -
isopentadecanoyl-phosphatidate cytidylyltransferase | CTP + H+ + 1,2-diisopentadecanoyl-sn-glycerol 3-phosphate (13-methyl-tetradecanoyl, iso-C15) -> CDP-1,2-diisopentadecanoylglycerol (13-methyl-tetradecanoyl, iso-C15) + Diphosphate | cytosol | - | g.31520.CDS.2667 | -
isopentadecanoyl-CDPdiacylglycerolsn-glycerol-3-phosphate 3-phosphatidyltransferase | CDP-1,2-diisopentadecanoylglycerol (13-methyl-tetradecanoyl, iso-C15) + Glycerol 3-phosphate -> CMP + H+ + Phosphatidylglycerophosphate (13-methyltetradecanoyl, iso-C15) | cytosol | - | g.31520.CDS.2110 | -
isohexadecanoyl-glycerol-3-phosphate O-acyltransferase | Glycerol 3-phosphate + H+ + fa6coa,Iso-C16:0 CoA Isohexadecanoyl-CoA -> 1-isohexadecanoyl-sn-glycerol 3-phosphate (14-methyl-pentadecanoyl, iso-C16) + CoA | cytosol | - | (g.31520.CDS.2702) and (g.31520.CDS.2356) | -
isohexadecanoyl-1-acylglycerol-3-phosphate O-acyltransferase | 1-isohexadecanoyl-sn-glycerol 3-phosphate (14-methyl-pentadecanoyl, iso-C16) + fa6coa,Iso-C16:0 CoA Isohexadecanoyl-CoA -> CoA + H+ + 1,2-diisohexadecanoyl-sn-glycerol 3-phosphate (14-methyl-pentadecanoyl, iso-C16) | cytosol | - | g.31520.CDS.789 | -
isohexadecanoyl-phosphatidate cytidylyltransferase | CTP + H+ + 1,2-diisohexadecanoyl-sn-glycerol 3-phosphate (14-methyl-pentadecanoyl, iso-C16) -> CDP-1,2-diisohexadecanoylglycerol (14-methyl-pentadecanoyl, iso-C16) + Diphosphate | cytosol | - | g.31520.CDS.2667 | -
isohexadecanoyl-CDPdiacylglycerolsn-glycerol-3-phosphate 3-phosphatidyltransferase | CDP-1,2-diisohexadecanoylglycerol (14-methyl-pentadecanoyl, iso-C16) + Glycerol 3-phosphate -> CMP + H+ + Phosphatidylglycerophosphate (14-methylpentadecanoyl, iso-C16) | cytosol | - | g.31520.CDS.2110 | -
isoheptadecanoyl-glycerol-3-phosphate O-acyltransferase | Glycerol 3-phosphate + fa11coa, Iso-C17:0 CoA Isoheptadecanoyl-CoA -> 1-isoheptadecanoyl-sn-glycerol 3-phosphate (15-methyl-hexadecanoyl, iso-C17) + CoA | cytosol | - | (g.31520.CDS.2356) and (g.31520.CDS.2702) | -
isoheptadecanoyl-1-acylglycerol-3-phosphate O-acyltransferase | 1-isoheptadecanoyl-sn-glycerol 3-phosphate (15-methyl-hexadecanoyl, iso-C17) + fa11coa, Iso-C17:0 CoA Isoheptadecanoyl-CoA -> CoA + 1,2-diisoheptadecanoyl-sn-glycerol 3-phosphate (15-methyl-hexadecanoyl, iso-C17) | cytosol | - | g.31520.CDS.789 | -
isoheptadecanoyl-phosphatidate cytidylyltransferase | CTP + H+ + 1,2-diisoheptadecanoyl-sn-glycerol 3-phosphate (15-methyl-hexadecanoyl, iso-C17) -> CDP-1,2-diisoheptadecanoylglycerol (15-methyl-hexadecanoyl, iso-C17) + Diphosphate | cytosol | - | g.31520.CDS.2667 | -
isoheptadecanoyl-CDPdiacylglycerolsn-glycerol-3-phosphate 3-phosphatidyltransferase | CDP-1,2-diisoheptadecanoylglycerol (15-methyl-hexadecanoyl, iso-C17) + Glycerol 3-phosphate -> CMP + H+ + Phosphatidylglycerophosphate (15-methyl-hexadecanoyl, iso-C17) | cytosol | - | g.31520.CDS.2110 | -
isoheptadecanoyl-Phosphatidylglycerophosphate phosphohydrolase | H2O + Phosphatidylglycerophosphate (15-methyl-hexadecanoyl, iso-C17) -> Phosphatidylglycerol (15-methyl-hexadecanoyl, iso-C17) + phosphate | cytosol | - | unknown gene | -
isoheptadecanoyl-CDPdiacylglycerol-serine O-phosphatidyltransferase | CDP-1,2-diisoheptadecanoylglycerol (15-methyl-hexadecanoyl, iso-C17) + L-serine -> CMP + H+ + Phosphatidylserine (15-methyl-hexadecanoyl, iso-C17) | cytosol | - | unknown gene | -
isoheptadecanoyl-phosphatidylserine decarboxylase | H+ + Phosphatidylserine (15-methyl-hexadecanoyl, iso-C17) -> CO2 + Phosphatidylethanolamine (15-methyl-hexadecanoyl, iso-C17) | cytosol | - | unknown gene | -
isoheptadecanoyl-phosphatidic acid phosphatase | H2O + 1,2-diisoheptadecanoyl-sn-glycerol 3-phosphate (15-methyl-hexadecanoyl, iso-C17) -> 1,2-Diisoheptadecanoyl-sn-glycerol + phosphate | cytosol | - | - | -
isoheptadecanoyl-Diacylglycerol kinase | 1,2-Diisoheptadecanoyl-sn-glycerol + ATP -> ADP + H+ + 1,2-diisoheptadecanoyl-sn-glycerol 3-phosphate (15-methyl-hexadecanoyl, iso-C17) | cytosol | - | g.31520.CDS.2386 | -
glycerol-3-phosphate cytidylyltransferase | CTP + Glycerol 3-phosphate + H+ -> CDPglycerol + Diphosphate | cytosol | 2.7.7.39 | g.31520.CDS.871 | -
Glycerol-3-Phosphate Dehydrogenase (NAD) | Glycerol 3-phosphate + NAD+ <-> Dihydroxyacetone phosphate + H+ + NADH | cytosol | 1.1.1.8, 1.1.1.94 | ((g.31520.CDS.2633)) or ((g.31520.CDS.2633)) | -
Alkaline Phosphatase | Dihydroxyacetone phosphate + H2O -> glycerone + phosphate | cytosol | 3.1.3, 3.1.3.1, 3.1.3.2 | g.31520.CDS.354 or g.31520.CDS.363 | -
dihydroxyacetone kinase | ATP + glycerone -> ADP + Dihydroxyacetone phosphate + H+ | cytosol | 2.7.1.29 | ((g.31520.CDS.1147)) or ((g.31520.CDS.1843)) | -
glycerol-3-phosphate dehydrogenase (NADP) | Glycerol 3-phosphate + NADP+ <-> Dihydroxyacetone phosphate + H+ + NADPH | cytosol | 1.1.1.94 | ((g.31520.CDS.2633)) or ((g.31520.CDS.2633)) | -
glycerol-3-phosphate dehydrogenase (ubiquinone-8) | Glycerol 3-phosphate + Ubiquinone-8 -> Dihydroxyacetone phosphate + Ubiquinol-8 | cytosol | - | g.31520.CDS.2323 | -
glycerol-3-phosphate dehydrogenase (menaquinone-8) | Glycerol 3-phosphate + Menaquinone 8 -> Dihydroxyacetone phosphate + Menaquinol 8 | cytosol | - | g.31520.CDS.2323 | -
glycerol-3-phosphate dehydrogenase (demethylmenaquinone-8) | 2-Demethylmenaquinone 8 + Glycerol 3-phosphate -> 2-Demethylmenaquinol 8 + Dihydroxyacetone phosphate | cytosol | 1.1.99.5 | g.31520.CDS.2323 | -
glycerol 3 phosphate dehydrogenase FAD irreversible | FAD + Glycerol 3-phosphate -> Dihydroxyacetone phosphate + FADH2 | cytosol | - | g.31520.CDS.2323 | -
Phosphatidylserine syntase (n-C18:0) | CDP-1,2-dioctadecanoylglycerol + L-serine -> CMP + H+ + phosphatidylserine (dioctadecanoyl, n-C18:0) | cytosol | 2.7.8.8 | unknown gene | -
Phosphatidylserine decarboxylase (n-C18:0) | H+ + phosphatidylserine (dioctadecanoyl, n-C18:0) -> CO2 + phosphatidylethanolamine (dioctadecanoyl, n-C18:0) | cytosol | 4.1.1.65 | unknown gene | -
anteisopentadecanoyl-UDP-glucosyltransferase (monoglucosyl) | 1,2-Dianteisopentadecanoyl-sn-glycerol + UDPglucose <-> H+ + Monoglucosyl-1,2 dianteisopentadecanoylglycerol + UDP | cytosol | - | g.31520.CDS.987 | -
anteisopentadecanoyl-UDP-glucosyltransferase (diglucosyl) | Monoglucosyl-1,2 dianteisopentadecanoylglycerol + UDPglucose <-> Diglucosyl-1,2 dianteisopentadecanoylglycerol + H+ + UDP | cytosol | - | g.31520.CDS.987 | -
apolipoprotein N acyl transferase | Acetyl-CoA + H2O + 2,3,4,5-Tetrahydrodipicolinate <-> N Acetyl L 2 amino 6 oxopimelate + CoA | cytosol | - | g.31520.CDS.2048 | -
6-carboxyhexanoate-CoA ligase | ATP + CoA + Pimelate -> AMP + Pimeloyl-CoA + Diphosphate | cytosol | 6.2.1.14 | g.31520.CDS.1016 | -
diacylglycerol kinase (n-C12:0) | 1,2-Diacyl-sn-glycerol (didodecanoyl, n-C12:0) + ATP -> ADP + H+ + 1,2-didodecanoyl-sn-glycerol 3-phosphate | cytosol | - | g.31520.CDS.2386 | -
diacylglycerol kinase (n-C14:0) | 1,2-Diacyl-sn-glycerol (ditetradecanoyl, n-C14:0) + ATP -> ADP + H+ + 1,2-ditetradecanoyl-sn-glycerol 3-phosphate | cytosol | - | g.31520.CDS.2386 | -
diacylglycerol kinase (n-C14:1) | 1,2-Diacyl-sn-glycerol (ditetradec-7-enoyl, n-C14:1) + ATP -> ADP + H+ + 1,2-ditetradec-7-enoyl-sn-glycerol 3-phosphate | cytosol | - | g.31520.CDS.2386 | -
diacylglycerol kinase (n-C16:0) | 1,2-Diacyl-sn-glycerol (dihexadecanoyl, n-C16:0) + ATP -> ADP + H+ + 1,2-dihexadecanoyl-sn-glycerol 3-phosphate | cytosol | 2.7.1.107 | g.31520.CDS.2386 | -
diacylglycerol kinase (n-C16:1) | 1,2-Diacyl-sn-glycerol (dihexadec-9-enoyl, n-C16:1) + ATP -> ADP + H+ + 1,2-dihexadec-9-enoyl-sn-glycerol 3-phosphate | cytosol | - | g.31520.CDS.2386 | -
diacylglycerol kinase (n-C18:1) | 1,2-Diacyl-sn-glycerol (dioctadec-11-enoyl, n-C18:1) + ATP -> ADP + H+ + 1,2-dioctadec-11-enoyl-sn-glycerol 3-phosphate | cytosol | - | g.31520.CDS.2386 | -
Glycerophosphodiester Phosphodiesterase (Glycerophosphocholine) | sn-Glycero-3-phosphocholine + H2O -> Choline + Glycerol 3-phosphate + H+ | cytosol | 3.1.4.2, 3.1.4.46 | ((g.31520.CDS.357 or g.31520.CDS.2159 or g.31520.CDS.1787)) or ((g.31520.CDS.426)) | -
Choline Kinase | ATP + Choline -> ADP + choline phosphate(1-) + H+ | cytosol | 2.7.1.32 | g.31520.CDS.807 | -
anteisopentadecanoyl-Diacylglycerol kinase | 1,2-Dianteisopentadecanoyl-sn-glycerol + ATP -> ADP + H+ + 1,2-dianteisopentadecanoyl-sn-glycerol 3-phosphate (12-methyl-tetradecanoyl, anteiso-C15) | cytosol | - | g.31520.CDS.2386 | -
isohexadecanoyl-Diacylglycerol kinase | 1,2-Diisohexadecanoyl-sn-glycerol + ATP -> ADP + H+ + 1,2-diisohexadecanoyl-sn-glycerol 3-phosphate (14-methyl-pentadecanoyl, iso-C16) | cytosol | - | g.31520.CDS.2386 | -
isopentadecanoyl-Diacylglycerol kinase | 1,2-Diisopentadecanoyl-sn-glycerol + ATP -> ADP + H+ + 1,2-diisopentadecanoyl-sn-glycerol 3-phosphate (13-methyl-tetradecanoyl, iso-C15) | cytosol | - | g.31520.CDS.2386 | -
isotetradecanoyl-Diacylglycerol kinase | 1,2-Diisotetradecanoyl-sn-glycerol + ATP -> ADP + H+ + 1,2-diisotetradecanoyl-sn-glycerol 3-phosphate (12-methyl-tridecanoyl, iso-C14) | cytosol | - | g.31520.CDS.2386 | -
Lysophospholipase L1 (2-acylglycerophosphoethanolamine, n-C12:0) | 1-Acyl-sn-glycero-3-phosphoethanolamine (n-C12:0) + H2O -> laurate + sn-Glycero-3-phosphoethanolamine + H+ | cytosol | - | g.31520.CDS.395 or g.31520.CDS.2226 or g.31520.CDS.102 | -
Glycerophosphodiester phosphodiesterase (Glycerophosphoethanolamine) | sn-Glycero-3-phosphoethanolamine + H2O -> Ethanolamine + Glycerol 3-phosphate + H+ | cytosol | 3.1.4.2, 3.1.4.46 | ((g.31520.CDS.1787 or g.31520.CDS.2159 or g.31520.CDS.357)) or ((g.31520.CDS.426)) | -
Lysophospholipase L1 (2-acylglycerophosphoethanolamine, n-C14:0) | 1-Acyl-sn-glycero-3-phosphoethanolamine (n-C14:0) + H2O -> sn-Glycero-3-phosphoethanolamine + H+ + tetradecanoate (n-C14:0) | cytosol | - | g.31520.CDS.2226 or g.31520.CDS.102 or g.31520.CDS.395 | -
Lysophospholipase L1 (2-acylglycerophosphoethanolamine, n-C14:1) | 1-Acyl-sn-glycero-3-phosphoethanolamine (n-C14:1) + H2O -> sn-Glycero-3-phosphoethanolamine + H+ + tetradecenoate (n-C14:1) | cytosol | - | g.31520.CDS.395 or g.31520.CDS.102 or g.31520.CDS.2226 | -
Lysophospholipase L1 (2-acylglycerophosphoethanolamine, n-C16:0) | 1-Acyl-sn-glycero-3-phosphoethanolamine (n-C16:0) + H2O -> sn-Glycero-3-phosphoethanolamine + H+ + Hexadecanoate (n-C16:0) | cytosol | - | g.31520.CDS.2226 or g.31520.CDS.102 or g.31520.CDS.395 | -
Lysophospholipase L1 (2-acylglycerophosphoethanolamine, n-C16:1) | 1-Acyl-sn-glycero-3-phosphoethanolamine (n-C16:1) + H2O -> sn-Glycero-3-phosphoethanolamine + H+ + Hexadecenoate (n-C16:1) | cytosol | - | g.31520.CDS.102 or g.31520.CDS.2226 or g.31520.CDS.395 | -
Lysophospholipase L1 (2-acylglycerophosphoethanolamine, n-C18:0) | 1-Acyl-sn-glycero-3-phosphoethanolamine (n-C18:0) + H2O -> sn-Glycero-3-phosphoethanolamine + H+ + octadecanoate (n-C18:0) | cytosol | - | g.31520.CDS.102 or g.31520.CDS.2226 or g.31520.CDS.395 | -
Lysophospholipase L1 (2-acylglycerophosphoethanolamine, n-C18:1) | 1-Acyl-sn-glycero-3-phosphoethanolamine (n-C18:1) + H2O -> sn-Glycero-3-phosphoethanolamine + H+ + octadecenoate (n-C18:1) | cytosol | - | g.31520.CDS.395 or g.31520.CDS.2226 or g.31520.CDS.102 | -
Lysophospholipase L1 (2-acylglycerophosphoglycerol, n-C12:0) | 1-Acyl-sn-glycero-3-phosphoglycerol (n-C12:0) + H2O -> laurate + Glycerophosphoglycerol + H+ | cytosol | - | g.31520.CDS.2226 or g.31520.CDS.102 or g.31520.CDS.395 | -
Glycerophosphodiester phosphodiesterase (Glycerophosphoglycerol) | Glycerophosphoglycerol + H2O -> Glycerol 3-phosphate + Glycerol + H+ | cytosol | 3.1.4.46 | ((g.31520.CDS.357 or g.31520.CDS.1787 or g.31520.CDS.2159)) or ((g.31520.CDS.426)) | -
Lysophospholipase L1 (2-acylglycerophosphoglycerol, n-C14:0) | 1-Acyl-sn-glycero-3-phosphoglycerol (n-C14:0) + H2O -> Glycerophosphoglycerol + H+ + tetradecanoate (n-C14:0) | cytosol | - | g.31520.CDS.2226 or g.31520.CDS.102 or g.31520.CDS.395 | -
Lysophospholipase L1 (2-acylglycerophosphoglycerol, n-C14:1) | 1-Acyl-sn-glycero-3-phosphoglycerol (n-C14:1) + H2O -> Glycerophosphoglycerol + H+ + tetradecenoate (n-C14:1) | cytosol | - | g.31520.CDS.395 or g.31520.CDS.102 or g.31520.CDS.2226 | -
Lysophospholipase L1 (2-acylglycerophosphoglycerol, n-C16:0) | 1-Acyl-sn-glycero-3-phosphoglycerol (n-C16:0) + H2O -> Glycerophosphoglycerol + H+ + Hexadecanoate (n-C16:0) | cytosol | - | g.31520.CDS.395 or g.31520.CDS.2226 or g.31520.CDS.102 | -
Lysophospholipase L1 (2-acylglycerophosphoglycerol, n-C16:1) | 1-Acyl-sn-glycero-3-phosphoglycerol (n-C16:1) + H2O -> Glycerophosphoglycerol + H+ + Hexadecenoate (n-C16:1) | cytosol | - | g.31520.CDS.395 or g.31520.CDS.102 or g.31520.CDS.2226 | -
Lysophospholipase L1 (2-acylglycerophosphoglycerol, n-C18:0) | 1-Acyl-sn-glycero-3-phosphoglycerol (n-C18:0) + H2O -> Glycerophosphoglycerol + H+ + octadecanoate (n-C18:0) | cytosol | - | g.31520.CDS.395 or g.31520.CDS.2226 or g.31520.CDS.102 | -
Lysophospholipase L1 (2-acylglycerophosphoglycerol, n-C18:1) | 1-Acyl-sn-glycero-3-phosphoglycerol (n-C18:1) + H2O -> Glycerophosphoglycerol + H+ + octadecenoate (n-C18:1) | cytosol | - | g.31520.CDS.102 or g.31520.CDS.2226 or g.31520.CDS.395 | -
Lysophospholipase L2 (2-acylglycerophosphotidate, n-C12:0) | 2-dodecanoyl-sn-glycerol 3-phosphate + H2O -> laurate + Glycerol 3-phosphate + 2 H+ | cytosol | 3.1.1.5 | g.31520.CDS.395 or g.31520.CDS.2226 or g.31520.CDS.102 | -
Lysophospholipase L2 (2-acylglycerophosphotidate, n-C14:0) | 2-tetradecanoyl-sn-glycerol 3-phosphate + H2O -> Glycerol 3-phosphate + 2 H+ + tetradecanoate (n-C14:0) | cytosol | 3.1.1.5 | g.31520.CDS.102 or g.31520.CDS.2226 or g.31520.CDS.395 | -
Lysophospholipase L2 (2-acylglycerophosphotidate, n-C14:1) | 2-tetradec-7-enoyl-sn-glycerol 3-phosphate + H2O -> Glycerol 3-phosphate + 2 H+ + tetradecenoate (n-C14:1) | cytosol | 3.1.1.5 | g.31520.CDS.395 or g.31520.CDS.102 or g.31520.CDS.2226 | -
Lysophospholipase L2 (2-acylglycerophosphotidate, n-C16:0) | 2-hexadecanoyl-sn-glycerol 3-phosphate + H2O -> Glycerol 3-phosphate + 2 H+ + Hexadecanoate (n-C16:0) | cytosol | 3.1.1.5 | g.31520.CDS.395 or g.31520.CDS.2226 or g.31520.CDS.102 | -
Lysophospholipase L2 (2-acylglycerophosphotidate, n-C16:1) | 2-hexadec-9-enoyl-sn-glycerol 3-phosphate + H2O -> Glycerol 3-phosphate + 2 H+ + Hexadecenoate (n-C16:1) | cytosol | - | g.31520.CDS.395 or g.31520.CDS.102 or g.31520.CDS.2226 | -
Lysophospholipase L2 (2-acylglycerophosphotidate, n-C18:0) | 2-octadecanoyl-sn-glycerol 3-phosphate + H2O -> Glycerol 3-phosphate + 2 H+ + octadecanoate (n-C18:0) | cytosol | 3.1.1.5 | g.31520.CDS.395 or g.31520.CDS.102 or g.31520.CDS.2226 | -
Lysophospholipase L2 (2-acylglycerophosphotidate, n-C18:1) | 2-octadec-11-enoyl-sn-glycerol 3-phosphate + H2O -> Glycerol 3-phosphate + 2 H+ + octadecenoate (n-C18:1) | cytosol | - | g.31520.CDS.395 or g.31520.CDS.2226 or g.31520.CDS.102 | -
Lysophospholipase L2 (2-acylglycerophosphoethanolamine, n-C12:0) | 2-Acyl-sn-glycero-3-phosphoethanolamine (n-C12:0) + H2O -> laurate + sn-Glycero-3-phosphoethanolamine + H+ | cytosol | - | g.31520.CDS.102 or g.31520.CDS.2226 or g.31520.CDS.395 | -
Lysophospholipase L2 (2-acylglycerophosphoethanolamine, n-C14:0) | 2-Acyl-sn-glycero-3-phosphoethanolamine (n-C14:0) + H2O -> sn-Glycero-3-phosphoethanolamine + H+ + tetradecanoate (n-C14:0) | cytosol | - | g.31520.CDS.395 or g.31520.CDS.2226 or g.31520.CDS.102 | -
Lysophospholipase L2 (2-acylglycerophosphoethanolamine, n-C14:1) | 2-Acyl-sn-glycero-3-phosphoethanolamine (n-C14:1) + H2O -> sn-Glycero-3-phosphoethanolamine + H+ + tetradecenoate (n-C14:1) | cytosol | - | g.31520.CDS.395 or g.31520.CDS.2226 or g.31520.CDS.102 | -
Lysophospholipase L2 (2-acylglycerophosphoethanolamine, n-C16:0) | 2-Acyl-sn-glycero-3-phosphoethanolamine (n-C16:0) + H2O -> sn-Glycero-3-phosphoethanolamine + H+ + Hexadecanoate (n-C16:0) | cytosol | 3.1.1.5 | g.31520.CDS.102 or g.31520.CDS.2226 or g.31520.CDS.395 | -
Lysophospholipase L2 (2-acylglycerophosphoethanolamine, n-C16:1) | 2-Acyl-sn-glycero-3-phosphoethanolamine (n-C16:1) + H2O -> sn-Glycero-3-phosphoethanolamine + H+ + Hexadecenoate (n-C16:1) | cytosol | - | g.31520.CDS.395 or g.31520.CDS.102 or g.31520.CDS.2226 | -
Lysophospholipase L2 (2-acylglycerophosphoethanolamine, n-C18:0) | 2-Acyl-sn-glycero-3-phosphoethanolamine (n-C18:0) + H2O -> sn-Glycero-3-phosphoethanolamine + H+ + octadecanoate (n-C18:0) | cytosol | 3.1.1.5 | g.31520.CDS.2226 or g.31520.CDS.102 or g.31520.CDS.395 | -
Lysophospholipase L2 (2-acylglycerophosphoethanolamine, n-C18:1) | 2-Acyl-sn-glycero-3-phosphoethanolamine (n-C18:1) + H2O -> sn-Glycero-3-phosphoethanolamine + H+ + octadecenoate (n-C18:1) | cytosol | - | g.31520.CDS.102 or g.31520.CDS.2226 or g.31520.CDS.395 | -
Lysophospholipase L2 (2-acylglycerophosphoglycerol, n-C12:0) | 2-Acyl-sn-glycero-3-phosphoglycerol (n-C12:0) + H2O -> laurate + Glycerophosphoglycerol + H+ | cytosol | - | g.31520.CDS.395 or g.31520.CDS.2226 or g.31520.CDS.102 | -
Lysophospholipase L2 (2-acylglycerophosphoglycerol, n-C14:0) | 2-Acyl-sn-glycero-3-phosphoglycerol (n-C14:0) + H2O -> Glycerophosphoglycerol + H+ + tetradecanoate (n-C14:0) | cytosol | - | g.31520.CDS.2226 or g.31520.CDS.102 or g.31520.CDS.395 | -
Lysophospholipase L2 (2-acylglycerophosphoglycerol, n-C14:1) | 2-Acyl-sn-glycero-3-phosphoglycerol (n-C14:1) + H2O -> Glycerophosphoglycerol + H+ + tetradecenoate (n-C14:1) | cytosol | - | g.31520.CDS.395 or g.31520.CDS.102 or g.31520.CDS.2226 | -
Lysophospholipase L2 (2-acylglycerophosphoglycerol, n-C16:0) | 2-Acyl-sn-glycero-3-phosphoglycerol (n-C16:0) + H2O -> Glycerophosphoglycerol + H+ + Hexadecanoate (n-C16:0) | cytosol | - | g.31520.CDS.395 or g.31520.CDS.2226 or g.31520.CDS.102 | -
Lysophospholipase L2 (2-acylglycerophosphoglycerol, n-C16:1) | 2-Acyl-sn-glycero-3-phosphoglycerol (n-C16:1) + H2O -> Glycerophosphoglycerol + H+ + Hexadecenoate (n-C16:1) | cytosol | - | g.31520.CDS.102 or g.31520.CDS.2226 or g.31520.CDS.395 | -
Lysophospholipase L2 (2-acylglycerophosphoglycerol, n-C18:0) | 2-Acyl-sn-glycero-3-phosphoglycerol (n-C18:0) + H2O -> Glycerophosphoglycerol + H+ + octadecanoate (n-C18:0) | cytosol | - | g.31520.CDS.102 or g.31520.CDS.2226 or g.31520.CDS.395 | -
Lysophospholipase L2 (2-acylglycerophosphoglycerol, n-C18:1) | 2-Acyl-sn-glycero-3-phosphoglycerol (n-C18:1) + H2O -> Glycerophosphoglycerol + H+ + octadecenoate (n-C18:1) | cytosol | - | g.31520.CDS.395 or g.31520.CDS.2226 or g.31520.CDS.102 | -
Phosphoethanolamine Cytidyltransferase | CTP + O-phosphonatoethanaminium(1-) + H+ -> CDP-ethanolamine(1-) + Diphosphate | cytosol | 2.7.7.14 | g.31520.CDS.2067 | -

Subsystem: Glycerophospholipid metabolism